Cardiolipin Biosynthesis CL(10:0/10:0/21:0/23:0) (SMP0175558, PW177250)

Organism: Homo sapiens
Category: Metabolic

Description
Cardiolipin (CL) is an important component of the inner mitochondrial membrane where it constitutes about 20% of the total lipid composition. It is essential for the optimal function of numerous enzymes that are involved in mitochondrial energy metabolism (Wikipedia). Cardiolipin biosynthesis occurs mainly in the mitochondria, but there also exists an alternative synthesis route for CDP-diacylglycerol that takes place in the endoplasmic reticulum. This second route may supplement this pathway. All membrane-localized enzymes are coloured dark green in the image. First, dihydroxyacetone phosphate (or glycerone phosphate) from glycolysis is used by the cytosolic enzyme glycerol-3-phosphate dehydrogenase [NAD(+)] to synthesize sn-glycerol 3-phosphate. Second, the mitochondrial outer membrane enzyme glycerol-3-phosphate acyltransferase esterifies an acyl-group to the sn-1 position of sn-glycerol 3-phosphate to form 1-acyl-sn-glycerol 3-phosphate (lysophosphatidic acid or LPA). Third, the enzyme 1-acyl-sn-glycerol-3-phosphate acyltransferase converts LPA into phosphatidic acid (PA or 1,2-diacyl-sn-glycerol 3-phosphate) by esterifying an acyl-group to the sn-2 position of the glycerol backbone. PA is then transferred to the inner mitochondrial membrane to continue cardiolipin synthesis. Fourth, magnesium-dependent phosphatidate cytidylyltransferase catalyzes the conversion of PA into CDP-diacylglycerol. Fifth, CDP-diacylglycerol--glycerol-3-phosphate 3-phosphatidyltransferase synthesizes phosphatidylglycerophosphate (PGP). Sixth, phosphatidylglycerophosphatase and protein-tyrosine phosphatase dephosphorylates PGP to form phosphatidylglycerol (PG). Last, cardiolipin synthase catalyzes the synthesis of cardiolipin by transferring a phosphatidyl group from a second CDP-diacylglycerol to PG. It requires a divalent metal cation cofactor.

References
PMID 16678169, PMID 21173190, PMID 22409430, PMID 16460752, PMID 24549054, PMID 7772607, PMID 14702039, PMID 17974005